Bacterial secretion system - Helicobacter pylori G27
KEGG pathway hpg03070
Organism: Helicobacter pylori G27 (Prokaryotes > Bacteria > Campylobacterota > Helicobacter)
Projected from a reference pathway through KEGG orthologs, so not all of it need apply to this organism.
Class: Environmental Information Processing > Membrane transport

[Genes]
HPG27_1412: lipase-like protein [K12340]
hefA (HPG27_566): outer-membrane protein of the hefABC efflux system [K12340]
HPG27_1488: protein-export membrane protein [K03072]
HPG27_1487: protein-export membrane protein [K03074]
HPG27_1150: preprotein translocase subunit [K03073]
HPG27_1200: protein translocation protein [K03075]
HPG27_1249: preprotein translocase subunit [K03076]
HPG27_1489: conserved hypothetical secreted protein [K03210]
HPG27_1371: 60 kDa inner-membrane protein [K03217]
HPG27_742: preprotein translocase subunit [K03070; EC 7.4.2.8]
HPG27_719: signal recognition particle receptor [K03110]
HPG27_1096: signal recognition particle protein [K03106; EC 3.6.5.4]
HPG27_368: sec-independent protein translocase protein [K03117]
HPG27_367: sec-independent protein translocase protein [K03118]
vacA (HPG27_840): vacuolating cytotoxin [K11028]
HPG27_484: virB11-like cag pathogenicity islandencoded protein / ATPase protein [K03196; EC 7.4.2.8]
